De Novo Triacylglycerol Biosynthesis TG(14:1(9Z)/20:5(5Z,8Z,11Z,14Z,17Z)/18:1(9Z)) (SMP0154374)

Organism: Bos taurus
Category: Metabolite Pathway / Metabolic
Propagated by homology from SMP0021123

Description
A triglyceride (TG, triacylglycerol, TAG, or triacylglyceride) is an ester derived from glycerol and three fatty acids. Triglycerides are the main constituents of body fat in humans and other animals, as well as vegetable fat. They are also present in the blood to enable the bidirectional transference of adipose fat and blood glucose from the liver, and are a major component of human skin oils. (Wikipedia) De novo biosynthesis of triglycerides is also known as the phosphatidic acid pathway, and it is mainly associated with the liver and adipose tissue. All membrane-localized enzymes are coloured dark green in the image. First, dihydroxyacetone phosphate (or glycerone phosphate) from glycolysis is used by the cytosolic enzyme glycerol-3-phosphate dehydrogenase [NAD(+)] to synthesize sn-glycerol 3-phosphate. Second, the mitochondrial outer membrane enzyme glycerol-3-phosphate acyltransferase esterifies an acyl-group to the sn-1 position of sn-glycerol 3-phosphate to form 1-acyl-sn-glycerol 3-phosphate (lysophosphatidic acid or LPA). The next three steps are localized to the endoplasmic reticulum membrane. The enzyme 1-acyl-sn-glycerol-3-phosphate acyltransferase converts LPA into phosphatidic acid (1,2-diacyl-sn-glycerol 3-phosphate) by esterifying an acyl-group to the sn-2 position of the glycerol backbone. Next, magnesium-dependent phosphatidate phosphatase catalyzes the conversion of phosphatidic acid into diacylglycerol. Last, the enzyme diacylglycerol O-acyltransferase synthesizes triacylglycerol from diacylglycerol and a fatty acyl-CoA.

Reactions among these elements
1. Dihydroxyacetone phosphate + NADH => Glycerol 3-phosphate + NAD; catalysed by Glycerol-3-phosphate dehydrogenase [NAD(+)], cytoplasmic (GPD1)
2. Myristoleoyl-CoA + Glycerol 3-phosphate => Coenzyme A + LysoPA(14:1(9Z)/0:0); catalysed by Glycerol-3-phosphate acyltransferase (GNPAT)
3. LysoPA(14:1(9Z)/0:0) + Eicosapentaenoyl-CoA => Coenzyme A + PA(14:1(9Z)/20:5(5Z,8Z,11Z,14Z,17Z)); catalysed by 1-Acyl-sn-glycerol-3-phosphate acyltransferase (AGPAT1)
4. PA(14:1(9Z)/20:5(5Z,8Z,11Z,14Z,17Z)) + Water => DG(14:1(9Z)/20:5(5Z,8Z,11Z,14Z,17Z)/0:0) + Phosphate; catalysed by Phosphatidate phosphatase
5. DG(14:1(9Z)/20:5(5Z,8Z,11Z,14Z,17Z)/0:0) + Oleoyl-CoA => TG(14:1(9Z)/20:5(5Z,8Z,11Z,14Z,17Z)/18:1(9Z)) + Coenzyme A; catalysed by Diacylglycerol O-acyltransferase

Proteins
Glycerol-3-phosphate dehydrogenase [NAD(+)], cytoplasmic (GPD1, Q5EA88)

Metabolites
Coenzyme A; DG(14:1(9Z)/20:5(5Z,8Z,11Z,14Z,17Z)/0:0); Dihydroxyacetone phosphate; Eicosapentaenoyl-CoA; Glycerol 3-phosphate; Hydrogen Ion; LysoPA(14:1(9Z)/0:0); Myristoleoyl-CoA; NAD; NADH; Oleoyl-CoA; PA(14:1(9Z)/20:5(5Z,8Z,11Z,14Z,17Z)); Phosphate; TG(14:1(9Z)/20:5(5Z,8Z,11Z,14Z,17Z)/18:1(9Z)); Water

References
PMID 16305752, PMID 16276094, PMID 11860120, PMID 19393038, PMID 11827942, PMID 12077321